One subsystem of Mada85 (Talon-Jost/SynCom), a genome-scale metabolic model of an organism or community that the file does not name: 5 reactions and 2 genes.

reaction | equation | compartment | EC | gene rule | PMID
(R)-4'-Phosphopantothenate:L-cysteine ligase | CTP + L-Cysteine + 4-phosphopantothenate -> PPi + 2 H+ + CMP + (R)-4'-Phosphopantothenoyl-L-cysteine | cytosol | 6.3.2.5 | gnl_DSMZ_unitig_0_quiver_consensus_1827631_1826516 | -
N-[(R)-4'-Phosphopantothenoyl]-L-cysteine carboxy-lyase | H+ + (R)-4'-Phosphopantothenoyl-L-cysteine -> CO2 + Phosphopantetheine | cytosol | 4.1.1.36 | gnl_DSMZ_unitig_0_quiver_consensus_1827631_1826516 | -
ATP:pantetheine-4'-phosphate adenylyltransferase | ATP + Phosphopantetheine <-> PPi + Dephospho-CoA | cytosol | 2.7.7.3 | - | -
ATP:dephospho-CoA 3'-phosphotransferase | ATP + Dephospho-CoA -> H+ + ADP + CoA | cytosol | 2.7.1.24 | gnl_DSMZ_unitig_0_quiver_consensus_1762766_1761576 | -
(R)-4'-Phosphopantothenate:L-cysteine ligase | ATP + L-Cysteine + 4-phosphopantothenate -> PPi + 2 H+ + AMP + (R)-4'-Phosphopantothenoyl-L-cysteine | cytosol | 6.3.2.5 | gnl_DSMZ_unitig_0_quiver_consensus_1827631_1826516 | -

Subsystem: coenzyme A biosynthesis I (prokaryotic)